571438.0 (lanl/friendlyNets): Glycerophospholipid metabolism
Organism: Desulfovibrio legallii
3 reactions and 3 genes.
The model file names no subsystems; reactions are grouped by the subsystem or pathway that their identifiers have in BiGG, VMH, KEGG or MetaCyc, so a group may be only a fragment of its pathway.

reaction | equation | compartment | EC | gene rule | PMID
ethanolamine ammonia-lyase (acetaldehyde-forming) | Aminoethanol → Acetaldehyde + NH3 | cytosol | 4.3.1.7 | SDF03003.1 or SDF03038.1 | -
sn-Glycerol-3-phosphate:NADP+ 2-oxidoreductase | NADP + Glycerol-3-phosphate ⇌ NADPH + H+ + Glycerone-phosphate | cytosol | 1.1.1.94 | SDF78239.1 | -
sn-Glycerol-3-phosphate:NAD+ 2-oxidoreductase | NAD + Glycerol-3-phosphate ⇌ NADH + H+ + Glycerone-phosphate | cytosol | 1.1.1.8, 1.1.1.94 | SDF78239.1 | -

Genes: SDF03003.1, SDF03038.1, SDF78239.1